Lysine metabolism in Photorhabdus luminescens NBAII H75HRPL105
Subsystem of AGORA2 Photorhabdus luminescens NBAII H75HRPL105, a genome-scale metabolic model of Photorhabdus luminescens NBAII H75HRPL105, version 2.01. It holds 7 reactions and 6 genes.
Reactions are grouped by the subsystem they have in other AGORA2 strains.

1. L-2-Amino-6-oxopimelate conversion to 2,3,4,5-Tetrahydrodipicolinate (spontaneous) (L2A6ODs)
   L-2-Amino-6-oxopimelate → H2O + H+ + 2,3,4,5-Tetrahydrodipicolinate  (cytoplasm)

2. tetrahydrodipicolinate succinylase (THDPS), EC 2.3.1.117
   H2O + Succinyl-CoA + 2,3,4,5-Tetrahydrodipicolinate → CoA + N-Succinyl-2-L-amino-6-oxoheptanedioate  (cytoplasm)
   Genes: X537_RS00035

3. succinyldiaminopimelate transaminase (SDPTA), EC 2.6.1.17
   2-Oxoglutarate + N-Succinyl-LL-2,6-diaminoheptanedioate ⇌ L-glutamate + N-Succinyl-2-L-amino-6-oxoheptanedioate  (cytoplasm)
   Genes: X537_RS08855

4. succinyl-diaminopimelate desuccinylase (SDPDS), EC 3.5.1.18
   H2O + N-Succinyl-LL-2,6-diaminoheptanedioate → LL-2,6-Diaminoheptanedioate + Succinate  (cytoplasm)
   Genes: X537_RS02610

5. diaminopimelate epimerase (DAPE), EC 5.1.1.7
   LL-2,6-Diaminoheptanedioate ⇌ meso-2,6-Diaminoheptanedioate  (cytoplasm)
   Genes: X537_RS09600

6. diaminopimelate decarboxylase (DAPDC), EC 4.1.1.20
   meso-2,6-Diaminoheptanedioate + H+ → CO2 + L-lysine  (cytoplasm)
   Genes: X537_RS13705

7. Lysine 2,3-aminomutase (EC 5.4.3.2) (LYSAM)
   L-lysine ⇌ (3S)-3,6-Diaminohexanoate  (cytoplasm)
   Genes: X537_RS17435

Genes: X537_RS13705, X537_RS09600, X537_RS17435, X537_RS02610, X537_RS08855, X537_RS00035